Model Exported from COBRA Toolbox (emilpaulitz/PCM): Plastoquinone biosynthesis
Organism: an organism or community that the file does not name
16 reactions and 10 genes.

1. L-tyrosine:2-oxoglutarate aminotransferase (R00734_EXP_1), EC 2.6.1.1, 2.6.1.9
   alpha-Ketoglutarate, 2-Oxoglutarate + H+, proton + L-Tyrosine + 0.00417876 prot_P0DI07 → Glutamate + 3-(4-Hydroxyphenyl)pyruvate  (chloroplast)
   Genes: At1g71920

2. L-tyrosine:2-oxoglutarate aminotransferase (reversible) (R00734_REV_EXP_1), EC 2.6.1.1, 2.6.1.9
   Glutamate + 3-(4-Hydroxyphenyl)pyruvate + 0.0225682 prot_P0DI07 → alpha-Ketoglutarate, 2-Oxoglutarate + H+, proton + L-Tyrosine  (chloroplast)
   Genes: At1g71920

3. L-tyrosine:2-oxoglutarate aminotransferase (R00734_EXP_2), EC 2.6.1.1, 2.6.1.9
   alpha-Ketoglutarate, 2-Oxoglutarate + H+, proton + L-Tyrosine + 0.00456989 prot_Q9SIE1 → Glutamate + 3-(4-Hydroxyphenyl)pyruvate  (chloroplast)
   Genes: At2g22250

4. L-tyrosine:2-oxoglutarate aminotransferase (reversible) (R00734_REV_EXP_2), EC 2.6.1.1, 2.6.1.9
   Glutamate + 3-(4-Hydroxyphenyl)pyruvate + 0.0246806 prot_Q9SIE1 → alpha-Ketoglutarate, 2-Oxoglutarate + H+, proton + L-Tyrosine  (chloroplast)
   Genes: At2g22250

5. L-tyrosine:2-oxoglutarate aminotransferase (R00734_EXP_3), EC 2.6.1.1, 2.6.1.9
   alpha-Ketoglutarate, 2-Oxoglutarate + H+, proton + L-Tyrosine + 0.00446514 prot_P46248 → Glutamate + 3-(4-Hydroxyphenyl)pyruvate  (chloroplast)
   Genes: At4g31990

6. L-tyrosine:2-oxoglutarate aminotransferase (reversible) (R00734_REV_EXP_3), EC 2.6.1.1, 2.6.1.9
   Glutamate + 3-(4-Hydroxyphenyl)pyruvate + 0.0241149 prot_P46248 → alpha-Ketoglutarate, 2-Oxoglutarate + H+, proton + L-Tyrosine  (chloroplast)
   Genes: At4g31990

7. L-tyrosine:2-oxoglutarate aminotransferase (R00734_EXP_4), EC 2.6.1.1, 2.6.1.9
   alpha-Ketoglutarate, 2-Oxoglutarate + H+, proton + L-Tyrosine + 0.00417876 prot_B9DHD3 → Glutamate + 3-(4-Hydroxyphenyl)pyruvate  (chloroplast)
   Genes: At5g10330

8. L-tyrosine:2-oxoglutarate aminotransferase (reversible) (R00734_REV_EXP_4), EC 2.6.1.1, 2.6.1.9
   Glutamate + 3-(4-Hydroxyphenyl)pyruvate + 0.0225682 prot_B9DHD3 → alpha-Ketoglutarate, 2-Oxoglutarate + H+, proton + L-Tyrosine  (chloroplast)
   Genes: At5g10330

9. L-tyrosine:2-oxoglutarate aminotransferase (R00734_EXP_5), EC 2.6.1.1, 2.6.1.9
   alpha-Ketoglutarate, 2-Oxoglutarate + H+, proton + L-Tyrosine + 0.00438656 prot_P46644 → Glutamate + 3-(4-Hydroxyphenyl)pyruvate  (chloroplast)
   Genes: At5g11520

10. L-tyrosine:2-oxoglutarate aminotransferase (reversible) (R00734_REV_EXP_5), EC 2.6.1.1, 2.6.1.9
   Glutamate + 3-(4-Hydroxyphenyl)pyruvate + 0.0236905 prot_P46644 → alpha-Ketoglutarate, 2-Oxoglutarate + H+, proton + L-Tyrosine  (chloroplast)
   Genes: At5g11520

11. all-trans-nonaprenyl-diphosphate:homogentisate nonaprenyltransferase (decarboxylating); 2.5.1.117 (reversible) (R08782_REV)
   Diphosphate, Pyrophosphate + 3 H+, proton + 2-Methyl-6-solanyl-1,4-benzoquinol + CO2, carbon dioxide + 38.1419 prot_Q1ACB3 → Homogentisate + all-trans-Nonaprenyl diphosphate  (chloroplast)
   Genes: At3g11945

12. all-trans-nonaprenyl-diphosphate:homogentisate nonaprenyltransferase (decarboxylating); 2.5.1.117 (R08782)
   Homogentisate + all-trans-Nonaprenyl diphosphate + 2.91902 prot_Q1ACB3 → Diphosphate, Pyrophosphate + 3 H+, proton + 2-Methyl-6-solanyl-1,4-benzoquinol + CO2, carbon dioxide  (chloroplast)
   Genes: At3g11945

13. geranylgeranyl-diphosphate:isopentenyl-diphosphate transtransferase (adding 5 isopentenyl units; 2.5.1.85 (R09251_EXP_1)
   3 H+, proton + 5 [PR0101] Isopentenyl_diphosphate + Geranylgeranyl_diphosphate + 0.430649 prot_Q76FS5 → 5 Diphosphate, Pyrophosphate + all-trans-Nonaprenyl diphosphate  (chloroplast)
   Genes: At1g17050

14. geranylgeranyl-diphosphate:isopentenyl-diphosphate transtransferase (adding 5 isopentenyl units; 2.5.1.85 (R09251_EXP_2)
   3 H+, proton + 5 [PR0101] Isopentenyl_diphosphate + Geranylgeranyl_diphosphate + 0.4159 prot_Q8S948 → 5 Diphosphate, Pyrophosphate + all-trans-Nonaprenyl diphosphate  (chloroplast)
   Genes: At1g78510

15. S-adenosyl-L-methionine:2-methyl-6-solanyl-1,4-benzoquinol C3-methyltransferase (R10709), EC 2.1.1.295
   2-Methyl-6-solanyl-1,4-benzoquinol + S-Adenosylmethionine + 0.150496 prot_Q9LY74 → H+, proton + Plastoquinol-9 + Adenosylhomocysteine  (chloroplast)
   Genes: At3g63410

16. 4-hydroxyphenylpyruvate:oxygen oxidoreductase (hydroxylating,decarboxylating); 1.13.11.27 (R02521)
   O2, oxygen + 3-(4-Hydroxyphenyl)pyruvate + 7.53333 prot_P93836 → Homogentisate + CO2, carbon dioxide  (chloroplast)
   Genes: At1g06570